blankName (saracardoso/Metabolic_Models): Biotin metabolism
Organism: Homo sapiens
14 reactions and 4 genes.

1. MAR07662, EC 3.5.1.12
   biocytin + H2O -> biotin + lysine  (nucleus)
   Genes: BTD Closed in the default model.

2. MAR07663, EC 3.5.1.12
   biocytin + H2O -> biotin + lysine  (extracellular)
   Genes: BTD Closed in the default model.

3. MAR07661, EC 3.5.1.12
   biocytin + H2O -> biotin + lysine  (cytosol)
   Genes: BTD Closed in the default model.

4. MAR07668, EC 6.3.4.9, 6.3.4.10, 6.3.4.11, 6.3.4.15
   ATP + biotin + H+ -> biotinyl-5-AMP + PPi  (cytosol)
   Genes: HLCS Closed in the default model.

5. MAR07670, EC 6.3.4.9, 6.3.4.10, 6.3.4.11, 6.3.4.15
   apoC-lys + biotinyl-5-AMP -> AMP + apoC-lys_btn + H+  (cytosol)
   Genes: HLCS Closed in the default model.

6. MAR07671, EC 3.4.-.-
   apoC-lys_btn + H2O -> MAM00185c + biocytin  (cytosol) Closed in the default model.

7. MAR07669
   MAM00185c + lysine -> apoC-lys + H+ + H2O  (cytosol) Closed in the default model.

8. MAR07672, EC 6.3.4.14
   apoC-lys_btn + ATP + HCO3- -> ADP + carboxybiotin-carboxyl-carrier + H+ + Pi  (cytosol)
   Genes: ACACB or ACACA Closed in the default model.

9. MAR07673, EC 6.4.1.2
   acetyl-CoA + carboxybiotin-carboxyl-carrier -> apoC-lys_btn + malonyl-CoA  (cytosol)
   Genes: ACACB or ACACA Closed in the default model.

10. Apocarboxylase Formation, Mitochondrial (MAR00073)
   lysine + MAM00185m -> H+ + H2O + apoC-lys  (mitochondria) Closed in the default model.

11. Holocarboxylase Synthestase (Biotin Protein Ligase), Mitochondrial (MAR00092), EC 3.5.1.12
   apoC-lys + biotinyl-5-AMP -> AMP + H+ + apoC-lys_btn  (mitochondria)
   Genes: HLCS Closed in the default model.

12. Proteolysis of ApoC-Lys-Biotin, Mitochondrial (MAR00074)
   H2O + apoC-lys_btn -> MAM00185m + biocytin  (mitochondria) Closed in the default model.

13. Biotinidase (Biotin), Mitochondrial (MAR00091), EC 3.5.1.12
   H2O + biocytin -> lysine + biotin  (mitochondria)
   Genes: BTD
   Evidence: PMID 12459313, 15059618 Closed in the default model.

14. Biotin-[Acetyl Coenzyme A-Carboxylase] Ligase, Mitochondrial (MAR00086), EC 6.3.4.15
   ATP + H+ + biotin -> PPi + biotinyl-5-AMP  (mitochondria)
   Genes: HLCS
   Evidence: PMID 12459313, 7842009 Closed in the default model.